Inner Membrane in an organism or community that the file does not name
Subsystem of iUTI89_1310 (pascalaldo/bigg_models_data), a genome-scale metabolic model of an organism or community that the file does not name. It holds 7 reactions and 1 gene.

1. Cyanate transport via proton symport (periplasm)
   H+ [periplasm] + Cyanate [periplasm] => Cyanate [cytosol] + H+ [cytosol]

2. S-methylmethionine permease (periplasm)
   S-Methyl-L-methionine [periplasm] + H+ [periplasm] => S-Methyl-L-methionine [cytosol] + H+ [cytosol]

3. 2-O-alpha-mannosyl-D-glycerate transport via PEP:Pyr PTS (periplasm)
   2(alpha-D-Mannosyl)-D-glycerate [periplasm] + Phosphoenolpyruvate [cytosol] => 2(alpha-D-Mannosyl-6-phosphate)-D-glycerate [cytosol] + Pyruvate [cytosol]

4. psicoselysine transport via proton symport (periplasm)
   H+ [periplasm] + psicoselysine [periplasm] => H+ [cytosol] + psicoselysine [cytosol]

5. Indole transport via proton symport; irreversible (periplasm)
   Indole [cytosol] + H+ [cytosol] => Indole [periplasm] + H+ [periplasm]
   Genes: UTI89_C0490

6. 3-(3-hydroxyphenyl)propionate transport via proton symport; reversible (periplasm)
   3-(3-hydroxy-phenyl)propionate [periplasm] + H+ [periplasm] <=> 3-(3-hydroxy-phenyl)propionate [cytosol] + H+ [cytosol]

7. 3-hydroxycinnamic acid transport via proton symport; reversible (periplasm)
   3-hydroxycinnamic acid [periplasm] + H+ [periplasm] <=> H+ [cytosol] + 3-hydroxycinnamic acid [cytosol]